AGORA2 Erysipelotrichaceae nov ERR1022369: Urea cycle
Organism: Erysipelotrichaceae nov ERR1022369
4 reactions and 3 genes.

1. N-acetylglutamate synthase (ACGS), EC 2.3.1.1
   Acetyl-CoA + L-glutamate -> N-acetyl-L-glutamate(2-) + CoA + H+  (cytosol)
   Genes: ERR1022369.contigs.RAST.CDS.1354

2. N-acetyl-g-glutamyl-phosphate reductase (AGPR), EC 1.2.1.38
   2-acetamido-5-oxopentanoate + NADP+ + phosphate <-> N-acetyl-L-gamma-glutamyl phosphate(3-) + H+ + NADPH  (cytosol)
   Genes: ERR1022369.contigs.RAST.CDS.1355

3. L-Glutamate 5-Semialdehyde Dehydratase (Spontaneous) (G5SADs)
   L-Glutamate 5-semialdehyde -> 1-Pyrroline-5-carboxylate + H2O + H+  (cytosol)

4. ornithine carbamoyltransferase (OCBT), EC 2.1.3.3
   Carbamoyl phosphate + Ornithine <-> L-citrulline + H+ + phosphate  (cytosol)
   Genes: ERR1022369.contigs.RAST.CDS.1351

Genes: ERR1022369.contigs.RAST.CDS.1354, ERR1022369.contigs.RAST.CDS.1355, ERR1022369.contigs.RAST.CDS.1351